S1SBMLmodel (MolecularBioinformatics/NAD-GSMM): Glycine degradation
Organism: Homo sapiens
4 reactions and 4 genes.

1. AOBUTDsm L-2-Amino-3-oxobutanoic acid --> Aminoacetone + CO2 (AOBUTDsm), EC 1.1.1.381
   L-2-Amino-3-oxobutanoic acid + H -> Aminoacetone + CO2  (unknownCompartment2)
   Genes: COBRAProtein295
   Note: Non-enzymatic

2. AACTOORm MitoCore Aminoacetone + H2O + Oxygen --> Methylglyoxal + Ammonia + Hydrogen peroxide (AACTOORm_MitoCore), EC 1.4.3.4
   Aminoacetone + H2O + Oxygen -> Hydrogen peroxide + Methylglyoxal + Ammonia  (unknownCompartment2)
   Genes: MAOB

3. LGTHLm MitoCore Glutathione + Methylglyoxal -->(R)-S-Lactoylglutathione (LGTHLm_MitoCore), EC 4.4.1.5
   Glutathione + Methylglyoxal <-> (R)-S-Lactoylglutathione  (unknownCompartment2)
   Genes: GLO1

4. LDH Dm MitoCore (R)-Lactate + NAD+ --> Pyruvate + NADH + H+ (LDH_Dm_MitoCore), EC 1.1.1.28
   (R)-Lactate + NAD <-> H + NADH + Pyruvate  (unknownCompartment2)
   Genes: LDHD